A KEGG organism pathway
Organism: Allomeiothermus silvanus (Prokaryotes > Bacteria > Deinococcota > Allomeiothermus)
Projected from a reference pathway through KEGG orthologs, so not all of it need apply to this organism.

Reaction sequence 1
1. Acetyl-[acyl-carrier protein] + Malonyl-[acyl-carrier protein] => Acetoacetyl-[acp]. Acetyl-[acyl-carrier protein] + Malonyl-[acyl-carrier protein] <=> Acetoacetyl-[acp] + CO2 + Acyl-carrier protein (R04355, EC 2.3.1.179). Catalysed by 3-oxoacyl-[acyl-carrier-protein] synthase II: Mesil_2565.
2. Acetoacetyl-[acp] => (3R)-3-Hydroxybutanoyl-[acyl-carrier protein]. (3R)-3-Hydroxybutanoyl-[acyl-carrier protein] + NADP+ <=> Acetoacetyl-[acp] + NADPH + H+ (R04533, EC 1.1.1.100). Catalysed by 3-oxoacyl-[acyl-carrier protein] reductase: Mesil_0968, Mesil_2562, Mesil_2563, Mesil_2931.
3. (3R)-3-Hydroxybutanoyl-[acyl-carrier protein] => But-2-enoyl-[acyl-carrier protein]. (3R)-3-Hydroxybutanoyl-[acyl-carrier protein] <=> But-2-enoyl-[acyl-carrier protein] + H2O (R04428, EC 4.2.1.59). Catalysed by 3-hydroxyacyl-[acyl-carrier-protein] dehydratase: Mesil_0865.
4. But-2-enoyl-[acyl-carrier protein] => Butyryl-[acp]. Butyryl-[acp] + NAD+ <=> But-2-enoyl-[acyl-carrier protein] + NADH + H+ (R04429, EC 1.3.1.9). Catalysed by enoyl-[acyl-carrier protein] reductase I: Mesil_0309. Alternatively: Butyryl-[acp] + NADP+ <=> But-2-enoyl-[acyl-carrier protein] + NADPH + H+ (R04430, EC 1.3.1.10). Catalysed by enoyl-[acyl-carrier protein] reductase I: Mesil_0309.
5. Butyryl-[acp] + Malonyl-[acyl-carrier protein] => 3-Oxohexanoyl-[acp]. Butyryl-[acp] + Malonyl-[acyl-carrier protein] <=> 3-Oxohexanoyl-[acp] + CO2 + Acyl-carrier protein (R04952, EC 2.3.1.179). Catalysed by 3-oxoacyl-[acyl-carrier-protein] synthase II: Mesil_2565.
6. 3-Oxohexanoyl-[acp] => (3R)-3-Hydroxyhexanoyl-[acyl-carrier protein]. (3R)-3-Hydroxyhexanoyl-[acyl-carrier protein] + NADP+ <=> 3-Oxohexanoyl-[acp] + NADPH + H+ (R04953, EC 1.1.1.100). Catalysed by 3-oxoacyl-[acyl-carrier protein] reductase: Mesil_0968, Mesil_2562, Mesil_2563, Mesil_2931.
7. (3R)-3-Hydroxyhexanoyl-[acyl-carrier protein] => trans-Hex-2-enoyl-[acp]. (3R)-3-Hydroxyhexanoyl-[acyl-carrier protein] <=> trans-Hex-2-enoyl-[acp] + H2O (R04954, EC 4.2.1.59). Catalysed by 3-hydroxyacyl-[acyl-carrier-protein] dehydratase: Mesil_0865.
8. trans-Hex-2-enoyl-[acp] => Hexanoyl-[acp]. Hexanoyl-[acp] + NAD+ <=> trans-Hex-2-enoyl-[acp] + NADH + H+ (R04955, EC 1.3.1.9). Catalysed by enoyl-[acyl-carrier protein] reductase I: Mesil_0309. Alternatively: Hexanoyl-[acp] + NADP+ <=> trans-Hex-2-enoyl-[acp] + NADPH + H+ (R04956, EC 1.3.1.10). Catalysed by enoyl-[acyl-carrier protein] reductase I: Mesil_0309.
9. Hexanoyl-[acp] + Malonyl-[acyl-carrier protein] => 3-Oxooctanoyl-[acp]. Hexanoyl-[acp] + Malonyl-[acyl-carrier protein] <=> 3-Oxooctanoyl-[acp] + CO2 + Acyl-carrier protein (R04957, EC 2.3.1.179). Catalysed by 3-oxoacyl-[acyl-carrier-protein] synthase II: Mesil_2565.
10. 3-Oxooctanoyl-[acp] => (3R)-3-Hydroxyoctanoyl-[acyl-carrier protein]. (3R)-3-Hydroxyoctanoyl-[acyl-carrier protein] + NADP+ <=> 3-Oxooctanoyl-[acp] + NADPH + H+ (R04536, EC 1.1.1.100). Catalysed by 3-oxoacyl-[acyl-carrier protein] reductase: Mesil_0968, Mesil_2562, Mesil_2563, Mesil_2931.
11. (3R)-3-Hydroxyoctanoyl-[acyl-carrier protein] => trans-Oct-2-enoyl-[acp]. (3R)-3-Hydroxyoctanoyl-[acyl-carrier protein] <=> trans-Oct-2-enoyl-[acp] + H2O (R04537, EC 4.2.1.59). Catalysed by 3-hydroxyacyl-[acyl-carrier-protein] dehydratase: Mesil_0865.
12. trans-Oct-2-enoyl-[acp] => Octanoyl-[acp]. Octanoyl-[acp] + NAD+ <=> trans-Oct-2-enoyl-[acp] + NADH + H+ (R04958, EC 1.3.1.9). Catalysed by enoyl-[acyl-carrier protein] reductase I: Mesil_0309. Alternatively: Octanoyl-[acp] + NADP+ <=> trans-Oct-2-enoyl-[acp] + NADPH + H+ (R04959, EC 1.3.1.10). Catalysed by enoyl-[acyl-carrier protein] reductase I: Mesil_0309.
13. Octanoyl-[acp] + Malonyl-[acyl-carrier protein] => 3-Oxodecanoyl-[acp]. Octanoyl-[acp] + Malonyl-[acyl-carrier protein] <=> 3-Oxodecanoyl-[acp] + CO2 + Acyl-carrier protein (R04960, EC 2.3.1.179). Catalysed by 3-oxoacyl-[acyl-carrier-protein] synthase II: Mesil_2565.
14. 3-Oxodecanoyl-[acp] => (3R)-3-Hydroxydecanoyl-[acyl-carrier protein]. (3R)-3-Hydroxydecanoyl-[acyl-carrier protein] + NADP+ <=> 3-Oxodecanoyl-[acp] + NADPH (R04534, EC 1.1.1.100). Catalysed by 3-oxoacyl-[acyl-carrier protein] reductase: Mesil_0968, Mesil_2562, Mesil_2563, Mesil_2931.
15. (3R)-3-Hydroxydecanoyl-[acyl-carrier protein] => trans-Dec-2-enoyl-[acp]. (3R)-3-Hydroxydecanoyl-[acyl-carrier protein] <=> trans-Dec-2-enoyl-[acp] + H2O (R04535, EC 4.2.1.59). Catalysed by 3-hydroxyacyl-[acyl-carrier-protein] dehydratase: Mesil_0865.
16. trans-Dec-2-enoyl-[acp] => Decanoyl-[acp]. Decanoyl-[acp] + NAD+ <=> trans-Dec-2-enoyl-[acp] + NADH + H+ (R04961, EC 1.3.1.9). Catalysed by enoyl-[acyl-carrier protein] reductase I: Mesil_0309. Alternatively: Decanoyl-[acp] + NADP+ <=> trans-Dec-2-enoyl-[acp] + NADPH + H+ (R04962, EC 1.3.1.10). Catalysed by enoyl-[acyl-carrier protein] reductase I: Mesil_0309.
17. Decanoyl-[acp] + Malonyl-[acyl-carrier protein] => 3-Oxododecanoyl-[acp]. Decanoyl-[acp] + Malonyl-[acyl-carrier protein] <=> 3-Oxododecanoyl-[acp] + CO2 + Acyl-carrier protein (R04963, EC 2.3.1.179). Catalysed by 3-oxoacyl-[acyl-carrier-protein] synthase II: Mesil_2565.
18. 3-Oxododecanoyl-[acp] => (3R)-3-Hydroxydodecanoyl-[acyl-carrier protein]. (3R)-3-Hydroxydodecanoyl-[acyl-carrier protein] + NADP+ <=> 3-Oxododecanoyl-[acp] + NADPH + H+ (R04964, EC 1.1.1.100). Catalysed by 3-oxoacyl-[acyl-carrier protein] reductase: Mesil_0968, Mesil_2562, Mesil_2563, Mesil_2931.
19. (3R)-3-Hydroxydodecanoyl-[acyl-carrier protein] => trans-Dodec-2-enoyl-[acp]. (3R)-3-Hydroxydodecanoyl-[acyl-carrier protein] <=> trans-Dodec-2-enoyl-[acp] + H2O (R04965, EC 4.2.1.59). Catalysed by 3-hydroxyacyl-[acyl-carrier-protein] dehydratase: Mesil_0865.
20. trans-Dodec-2-enoyl-[acp] => Dodecanoyl-[acyl-carrier protein]. Dodecanoyl-[acyl-carrier protein] + NAD+ <=> trans-Dodec-2-enoyl-[acp] + NADH + H+ (R04724, EC 1.3.1.9). Catalysed by enoyl-[acyl-carrier protein] reductase I: Mesil_0309. Alternatively: Dodecanoyl-[acyl-carrier protein] + NADP+ <=> trans-Dodec-2-enoyl-[acp] + NADPH + H+ (R04725, EC 1.3.1.10). Catalysed by enoyl-[acyl-carrier protein] reductase I: Mesil_0309.
21. Dodecanoyl-[acyl-carrier protein] + Malonyl-[acyl-carrier protein] => 3-Oxotetradecanoyl-[acp]. Dodecanoyl-[acyl-carrier protein] + Malonyl-[acyl-carrier protein] <=> 3-Oxotetradecanoyl-[acp] + CO2 + Acyl-carrier protein (R04726, EC 2.3.1.179). Catalysed by 3-oxoacyl-[acyl-carrier-protein] synthase II: Mesil_2565.
22. 3-Oxotetradecanoyl-[acp] => (3R)-3-Hydroxytetradecanoyl-[acyl-carrier protein]. (3R)-3-Hydroxytetradecanoyl-[acyl-carrier protein] + NADP+ <=> 3-Oxotetradecanoyl-[acp] + NADPH + H+ (R04566, EC 1.1.1.100). Catalysed by 3-oxoacyl-[acyl-carrier protein] reductase: Mesil_0968, Mesil_2562, Mesil_2563, Mesil_2931.
23. (3R)-3-Hydroxytetradecanoyl-[acyl-carrier protein] => trans-Tetradec-2-enoyl-[acp]. (3R)-3-Hydroxytetradecanoyl-[acyl-carrier protein] <=> trans-Tetradec-2-enoyl-[acp] + H2O (R04568, EC 4.2.1.59). Catalysed by 3-hydroxyacyl-[acyl-carrier-protein] dehydratase: Mesil_0865.
24. trans-Tetradec-2-enoyl-[acp] => Tetradecanoyl-[acp]. Tetradecanoyl-[acp] + NAD+ <=> trans-Tetradec-2-enoyl-[acp] + NADH + H+ (R04966, EC 1.3.1.9). Catalysed by enoyl-[acyl-carrier protein] reductase I: Mesil_0309. Alternatively: Tetradecanoyl-[acp] + NADP+ <=> trans-Tetradec-2-enoyl-[acp] + NADPH + H+ (R04967, EC 1.3.1.10). Catalysed by enoyl-[acyl-carrier protein] reductase I: Mesil_0309.
25. Tetradecanoyl-[acp] + Malonyl-[acyl-carrier protein] => 3-Oxohexadecanoyl-[acp]. Tetradecanoyl-[acp] + Malonyl-[acyl-carrier protein] <=> 3-Oxohexadecanoyl-[acp] + CO2 + Acyl-carrier protein (R04968, EC 2.3.1.179). Catalysed by 3-oxoacyl-[acyl-carrier-protein] synthase II: Mesil_2565.
26. 3-Oxohexadecanoyl-[acp] => (3R)-3-Hydroxypalmitoyl-[acyl-carrier protein]. (3R)-3-Hydroxypalmitoyl-[acyl-carrier protein] + NADP+ <=> 3-Oxohexadecanoyl-[acp] + NADPH + H+ (R04543, EC 1.1.1.100). Catalysed by 3-oxoacyl-[acyl-carrier protein] reductase: Mesil_0968, Mesil_2562, Mesil_2563, Mesil_2931.
27. (3R)-3-Hydroxypalmitoyl-[acyl-carrier protein] => trans-Hexadec-2-enoyl-[acp]. (3R)-3-Hydroxypalmitoyl-[acyl-carrier protein] <=> trans-Hexadec-2-enoyl-[acp] + H2O (R04544, EC 4.2.1.59). Catalysed by 3-hydroxyacyl-[acyl-carrier-protein] dehydratase: Mesil_0865.
28. trans-Hexadec-2-enoyl-[acp] => Hexadecanoyl-[acp]. Hexadecanoyl-[acp] + NAD+ <=> trans-Hexadec-2-enoyl-[acp] + NADH + H+ (R04969, EC 1.3.1.9). Catalysed by enoyl-[acyl-carrier protein] reductase I: Mesil_0309. Alternatively: Hexadecanoyl-[acp] + NADP+ <=> trans-Hexadec-2-enoyl-[acp] + NADPH + H+ (R04970, EC 1.3.1.10). Catalysed by enoyl-[acyl-carrier protein] reductase I: Mesil_0309.

Reaction sequence 2
1. Palmitoyl-CoA => trans-Hexadec-2-enoyl-CoA. Palmitoyl-CoA + FAD <=> trans-Hexadec-2-enoyl-CoA + FADH2 (R01279, EC 1.3.8.7). Catalysed by acyl-CoA dehydrogenase: Mesil_0298, Mesil_2292.
2. trans-Hexadec-2-enoyl-CoA <=> (S)-3-Hydroxyhexadecanoyl-CoA. (S)-3-Hydroxyhexadecanoyl-CoA <=> trans-Hexadec-2-enoyl-CoA + H2O (R04738, EC 4.2.1.17). Catalysed by enoyl-CoA hydratase: Mesil_1709.
3. (S)-3-Hydroxyhexadecanoyl-CoA <=> 3-Oxopalmitoyl-CoA. (S)-3-Hydroxyhexadecanoyl-CoA + NAD+ <=> 3-Oxopalmitoyl-CoA + NADH + H+ (R04737, EC 1.1.1.35). Catalysed by 3-hydroxyacyl-CoA dehydrogenase: Mesil_1798.
4. 3-Oxopalmitoyl-CoA <=> Tetradecanoyl-CoA + Acetyl-CoA. Tetradecanoyl-CoA + Acetyl-CoA <=> CoA + 3-Oxopalmitoyl-CoA (R03991, EC 2.3.1.16). Catalysed by acetyl-CoA acyltransferase: Mesil_1803.
5. Tetradecanoyl-CoA => trans-Tetradec-2-enoyl-CoA. Tetradecanoyl-CoA + FAD <=> trans-Tetradec-2-enoyl-CoA + FADH2 (R03990, EC 1.3.8.7). Catalysed by acyl-CoA dehydrogenase: Mesil_0298, Mesil_2292.
6. trans-Tetradec-2-enoyl-CoA <=> (S)-3-Hydroxytetradecanoyl-CoA. (S)-3-Hydroxytetradecanoyl-CoA <=> trans-Tetradec-2-enoyl-CoA + H2O (R04740, EC 4.2.1.17). Catalysed by enoyl-CoA hydratase: Mesil_1709.
7. (S)-3-Hydroxytetradecanoyl-CoA <=> 3-Oxotetradecanoyl-CoA. (S)-3-Hydroxytetradecanoyl-CoA + NAD+ <=> 3-Oxotetradecanoyl-CoA + NADH (R04739, EC 1.1.1.35). Catalysed by 3-hydroxyacyl-CoA dehydrogenase: Mesil_1798.
8. 3-Oxotetradecanoyl-CoA <=> Lauroyl-CoA + Acetyl-CoA. Lauroyl-CoA + Acetyl-CoA <=> CoA + 3-Oxotetradecanoyl-CoA (R03858, EC 2.3.1.16). Catalysed by acetyl-CoA acyltransferase: Mesil_1803.
9. Lauroyl-CoA => 2-trans-Dodecenoyl-CoA. Lauroyl-CoA + FAD <=> 2-trans-Dodecenoyl-CoA + FADH2 (R03857, EC 1.3.8.7). Catalysed by acyl-CoA dehydrogenase: Mesil_0298, Mesil_2292.
10. 2-trans-Dodecenoyl-CoA <=> (S)-3-Hydroxydodecanoyl-CoA. (S)-3-Hydroxydodecanoyl-CoA <=> 2-trans-Dodecenoyl-CoA + H2O (R04170, EC 4.2.1.17). Catalysed by enoyl-CoA hydratase: Mesil_1709.
11. (S)-3-Hydroxydodecanoyl-CoA <=> 3-Oxododecanoyl-CoA. (S)-3-Hydroxydodecanoyl-CoA + NAD+ <=> 3-Oxododecanoyl-CoA + NADH + H+ (R04741, EC 1.1.1.35). Catalysed by 3-hydroxyacyl-CoA dehydrogenase: Mesil_1798.
12. 3-Oxododecanoyl-CoA <=> Decanoyl-CoA + Acetyl-CoA. Decanoyl-CoA + Acetyl-CoA <=> CoA + 3-Oxododecanoyl-CoA (R04742, EC 2.3.1.16). Catalysed by acetyl-CoA acyltransferase: Mesil_1803.
13. Decanoyl-CoA => trans-Dec-2-enoyl-CoA. Decanoyl-CoA + FAD <=> trans-Dec-2-enoyl-CoA + FADH2 (R04754, EC 1.3.8.7). Catalysed by acyl-CoA dehydrogenase: Mesil_0298, Mesil_2292.
14. trans-Dec-2-enoyl-CoA <=> (S)-Hydroxydecanoyl-CoA. (S)-Hydroxydecanoyl-CoA <=> trans-Dec-2-enoyl-CoA + H2O (R04744, EC 4.2.1.17). Catalysed by enoyl-CoA hydratase: Mesil_1709.
15. (S)-Hydroxydecanoyl-CoA <=> 3-Oxodecanoyl-CoA. (S)-Hydroxydecanoyl-CoA + NAD+ <=> 3-Oxodecanoyl-CoA + NADH + H+ (R04743, EC 1.1.1.35). Catalysed by 3-hydroxyacyl-CoA dehydrogenase: Mesil_1798.
16. 3-Oxodecanoyl-CoA <=> Octanoyl-CoA + Acetyl-CoA. Octanoyl-CoA + Acetyl-CoA <=> CoA + 3-Oxodecanoyl-CoA (R03778, EC 2.3.1.16). Catalysed by acetyl-CoA acyltransferase: Mesil_1803.
17. Octanoyl-CoA => trans-Oct-2-enoyl-CoA. Octanoyl-CoA + FAD <=> trans-Oct-2-enoyl-CoA + FADH2 (R03777, EC 1.3.8.7). Catalysed by acyl-CoA dehydrogenase: Mesil_0298, Mesil_2292.
18. trans-Oct-2-enoyl-CoA <=> (S)-3-Hydroxyoctanoyl-CoA. (S)-3-Hydroxyoctanoyl-CoA <=> trans-Oct-2-enoyl-CoA + H2O (R04746, EC 4.2.1.17). Catalysed by enoyl-CoA hydratase: Mesil_1709.
19. (S)-3-Hydroxyoctanoyl-CoA <=> 3-Oxooctanoyl-CoA. (S)-3-Hydroxyoctanoyl-CoA + NAD+ <=> 3-Oxooctanoyl-CoA + NADH + H+ (R04745, EC 1.1.1.35). Catalysed by 3-hydroxyacyl-CoA dehydrogenase: Mesil_1798.
20. 3-Oxooctanoyl-CoA <=> Hexanoyl-CoA + Acetyl-CoA. Hexanoyl-CoA + Acetyl-CoA <=> CoA + 3-Oxooctanoyl-CoA (R04747, EC 2.3.1.16). Catalysed by acetyl-CoA acyltransferase: Mesil_1803.
21. Hexanoyl-CoA => trans-Hex-2-enoyl-CoA. Hexanoyl-CoA + FAD <=> trans-Hex-2-enoyl-CoA + FADH2 (R04751, EC 1.3.8.7). Catalysed by acyl-CoA dehydrogenase: Mesil_0298, Mesil_2292.
22. trans-Hex-2-enoyl-CoA <=> (S)-Hydroxyhexanoyl-CoA. (S)-Hydroxyhexanoyl-CoA <=> trans-Hex-2-enoyl-CoA + H2O (R04749, EC 4.2.1.17). Catalysed by enoyl-CoA hydratase: Mesil_1709.
23. (S)-Hydroxyhexanoyl-CoA <=> 3-Oxohexanoyl-CoA. (S)-Hydroxyhexanoyl-CoA + NAD+ <=> 3-Oxohexanoyl-CoA + NADH + H+ (R04748, EC 1.1.1.35). Catalysed by 3-hydroxyacyl-CoA dehydrogenase: Mesil_1798.
24. 3-Oxohexanoyl-CoA <=> Butanoyl-CoA + Acetyl-CoA. Acetyl-CoA + Butanoyl-CoA <=> CoA + 3-Oxohexanoyl-CoA (R01177, EC 2.3.1.16, 2.3.1.9). Catalysed by acetyl-CoA C-acetyltransferase: Mesil_1611; acetyl-CoA acyltransferase: Mesil_1803.
25. Butanoyl-CoA <=> Crotonoyl-CoA. Butanoyl-CoA + FAD <=> FADH2 + Crotonoyl-CoA (R01175, EC 1.3.8.7). Catalysed by acyl-CoA dehydrogenase: Mesil_0298, Mesil_2292.
26. Crotonoyl-CoA <=> (S)-3-Hydroxybutanoyl-CoA. (S)-3-Hydroxybutanoyl-CoA <=> Crotonoyl-CoA + H2O (R03026, EC 4.2.1.17). Catalysed by enoyl-CoA hydratase: Mesil_1709.
27. (S)-3-Hydroxybutanoyl-CoA <=> Acetoacetyl-CoA. (S)-3-Hydroxybutanoyl-CoA + NAD+ <=> Acetoacetyl-CoA + NADH + H+ (R01975, EC 1.1.1.35). Catalysed by 3-hydroxyacyl-CoA dehydrogenase: Mesil_1798.
28. Acetoacetyl-CoA <=> Acetyl-CoA. 2 Acetyl-CoA <=> CoA + Acetoacetyl-CoA (R00238, EC 2.3.1.16, 2.3.1.9). Catalysed by acetyl-CoA C-acetyltransferase: Mesil_1611; acetyl-CoA acyltransferase: Mesil_1803.

Reaction sequence 3 (genes listed for only part of it)
1. Acetyl-CoA => Malonyl-CoA. ATP + Acetyl-CoA + HCO3- <=> ADP + Orthophosphate + Malonyl-CoA (R00742, EC 6.4.1.2). Catalysed by acetyl-CoA carboxylase, biotin carboxylase subunit: Mesil_2028; acetyl-CoA carboxylase carboxyl transferase subunit alpha: Mesil_0194; acetyl-CoA carboxylase carboxyl transferase subunit beta: Mesil_0193; acetyl-CoA carboxylase biotin carboxyl carrier protein: Mesil_2027.
2. Malonyl-CoA => Malonyl-[acyl-carrier protein]. Malonyl-CoA + Acyl-carrier protein <=> CoA + Malonyl-[acyl-carrier protein] (R01626, EC 2.3.1.39). Catalysed by [acyl-carrier-protein] S-malonyltransferase: Mesil_2561.
3. From the substrate of step 1: Acetyl-CoA => Acetyl-[acyl-carrier protein]. Reaction R01624. No gene is listed for this step.
4. Acetyl-[acyl-carrier protein] + Malonyl-[acyl-carrier protein] => Acetoacetyl-[acp]. Reaction R04355 (Mesil_2565), as in step 1 of reaction sequence 1.
* Alternative to steps 3-4: Acetyl-CoA + Malonyl-[acyl-carrier protein] => Acetoacetyl-[acp]. Acetyl-CoA + Malonyl-[acyl-carrier protein] <=> Acetoacetyl-[acp] + CoA + CO2 (R10707, EC 2.3.1.180). Catalysed by 3-oxoacyl-[acyl-carrier-protein] synthase III: Mesil_2326, Mesil_2560.

Further reactions
* Hexadecanoic acid => Palmitoyl-CoA. ATP + Hexadecanoic acid + CoA <=> AMP + Palmitoyl-CoA + Diphosphate (R01280, EC 6.2.1.3). Catalysed by long-chain-fatty-acid---CoA ligase: Mesil_1543, Mesil_1593, Mesil_2441.
* Hexadecanoyl-[acp] => 3-Oxostearoyl-[acp]. Hexadecanoyl-[acp] + Malonyl-[acyl-carrier protein] <=> 3-Oxostearoyl-[acp] + Acyl-carrier protein + CO2 (R07762, EC 2.3.1.179). Catalysed by 3-oxoacyl-[acyl-carrier-protein] synthase II: Mesil_2565.
* 3-Oxostearoyl-[acp] => (3R)-3-Hydroxyoctadecanoyl-[acyl-carrier protein]. 3-Oxostearoyl-[acp] + NADPH + H+ <=> (3R)-3-Hydroxyoctadecanoyl-[acyl-carrier protein] + NADP+ (R07763, EC 1.1.1.100). Catalysed by 3-oxoacyl-[acyl-carrier protein] reductase: Mesil_0968, Mesil_2562, Mesil_2563, Mesil_2931.
* (3R)-3-Hydroxyoctadecanoyl-[acyl-carrier protein] => (2E)-Octadecenoyl-[acp]. (3R)-3-Hydroxyoctadecanoyl-[acyl-carrier protein] <=> (2E)-Octadecenoyl-[acp] + H2O (R07764, EC 2.3.1.-, 4.2.1.-). Catalysed by 3-hydroxyacyl-[acyl-carrier-protein] dehydratase: Mesil_0865.
* (2E)-Octadecenoyl-[acp] => Octadecanoyl-[acyl-carrier protein]. (2E)-Octadecenoyl-[acp] + NADH + H+ <=> Octadecanoyl-[acyl-carrier protein] + NAD+ (R07765, EC 1.3.1.9). Catalysed by enoyl-[acyl-carrier protein] reductase I: Mesil_0309.

The pathway described above: Fatty acid metabolism - Allomeiothermus silvanus
KEGG pathway msv01212
Class: Pathway map

Modules complete in this genome
* beta-Oxidation, acyl-CoA synthesis (M00086)
* Fatty acid biosynthesis, initiation (M00082)
* Fatty acid biosynthesis, elongation (M00083)
* beta-Oxidation (M00087)

Related pathways
* Citrate cycle (TCA cycle)
